One subsystem of AGORA2 Escherichia coli P0299917 1, a genome-scale metabolic model of Escherichia coli P0299917 1, version 2.01: 15 reactions and 11 genes.

1. 4-hydroxy-tetrahydrodipicolinate synthase
   L-Aspartate 4-semialdehyde + Pyruvate <-> 4-hydroxy-tetrahydrodipicolinate + H2O + H+  (cytosol)
   Genes: 1116047.3.3171.peg

2. 4-hydroxy-tetrahydrodipicolinate reductase
   4-hydroxy-tetrahydrodipicolinate + H+ + NADH <-> H2O + NAD+ + 2,3,4,5-Tetrahydrodipicolinate  (cytosol)
   Genes: 1116047.3.183.peg

3. tetrahydrodipicolinate succinylase, EC 2.3.1.117
   H2O + Succinyl-CoA + 2,3,4,5-Tetrahydrodipicolinate -> CoA + N-Succinyl-2-L-amino-6-oxoheptanedioate  (cytosol)
   Genes: 1116047.3.325.peg

4. succinyldiaminopimelate transaminase, EC 2.6.1.17
   2-Oxoglutarate + N-Succinyl-LL-2,6-diaminoheptanedioate <-> L-glutamate + N-Succinyl-2-L-amino-6-oxoheptanedioate  (cytosol)
   Genes: 1116047.3.4291_8.peg

5. 5-aminopentanoate:2-oxoglutarate aminotransferase, EC 2.6.1.48
   5-Aminopentanoate + 2-Oxoglutarate <-> L-glutamate + 5-Oxopentanoate  (cytosol)

6. glutarate-semialdehyde:NAD+ oxidoreductase, EC 1.2.1.20
   H2O + NAD+ + 5-Oxopentanoate <-> Glutarate + 2 H+ + NADH  (cytosol)

7. glutaryl-CoA synthetase, EC 6.2.1.6
   ATP + CoA + Glutarate -> ADP + glutaryl-CoA(5-) + phosphate  (cytosol)

8. N-acetyl-L,L-diaminopimelate deacetylase, EC 3.5.1.47
   H2O + N6-Acetyl-LL-2,6-diaminoheptanedioate <-> LL-2,6-Diaminoheptanedioate + Acetate  (cytosol)
   Genes: 1116047.3.4817_17.peg

9. diaminopimelate epimerase, EC 5.1.1.7
   LL-2,6-Diaminoheptanedioate <-> meso-2,6-Diaminoheptanedioate  (cytosol)
   Genes: ECP02999171_RS24150

10. diaminopimelate decarboxylase, EC 4.1.1.20
   meso-2,6-Diaminoheptanedioate + H+ -> CO2 + L-lysine  (cytosol)
   Genes: 1116047.3.2822_21.peg

11. Lysine 2,3-aminomutase (EC 5.4.3.2)
   L-lysine <-> (3S)-3,6-Diaminohexanoate  (cytosol)
   Genes: ECP02999171_RS25805

12. lysine decarboxylase, EC 4.1.1.18
   H+ + L-lysine -> 1,5-Diaminopentane + CO2  (cytosol)
   Genes: ECP02999171_RS25725 or ECP02999171_RS01730

13. Cadaverine aminotranferase
   1,5-Diaminopentane + 2-Oxoglutarate -> L-glutamate + H2O + H+ + Piperideine  (cytosol)

14. Piperideine dehydrogenase, EC 1.5.1
   2 H2O + NAD+ + Piperideine -> 5-Aminopentanoate + H+ + NADH  (cytosol)

15. succinyl-diaminopimelate desuccinylase, EC 3.5.1.18
   H2O + N-Succinyl-LL-2,6-diaminoheptanedioate -> LL-2,6-Diaminoheptanedioate + Succinate  (cytosol)
   Genes: 1116047.3.3160.peg

Genes: 1116047.3.183.peg, 1116047.3.3171.peg, 1116047.3.4817_17.peg, 1116047.3.2822_21.peg, ECP02999171_RS24150, ECP02999171_RS25805, ECP02999171_RS25725, ECP02999171_RS01730, 1116047.3.3160.peg, 1116047.3.4291_8.peg, 1116047.3.325.peg

Subsystem: Lysine metabolism